Reactions with no subsystem in an organism or community that the file does not name (part 9 of 14)
Subsystem of pairedModel_B2R09_Kbase.sbml_I3M17_Kbase (ashi198/FBA_analysis), a genome-scale metabolic model of an organism or community that the file does not name. It holds 1921 reactions.

1085. Acetate CoA ligase AMP forming (I3M17_Kbase.sbml_R_rxn00175_c0)
   CoA + ATP + Acetate => PPi + H plus + Acetyl CoA + AMP  (cytosol_0)
   Note: PROTEIN_ASSOCIATION:I3M17.fsa_assembly.RAST.CDS.2429

1086. butanoyl CoA acetyl CoA C butanoyltransferase (I3M17_Kbase.sbml_R_rxn00874_c0)
   Acetyl CoA + Butyryl CoA <=> CoA + 3 Oxohexanoyl CoA  (cytosol_0)
   Note: PROTEIN_ASSOCIATION:(I3M17.fsa_assembly.RAST.CDS.2859 or I3M17.fsa_assembly.RAST.CDS.2672)

1087. acetyl CoA oxaloacetate C acetyltransferase thioester hydrolysing (I3M17_Kbase.sbml_R_rxn00256_c0)
   Acetyl CoA + Oxaloacetate + H2O => H plus + CoA + Citrate  (cytosol_0)
   Note: PROTEIN_ASSOCIATION:I3M17.fsa_assembly.RAST.CDS.1316

1088. formamidopyrimidine nucleoside triphosphate amidohydrolase (I3M17_Kbase.sbml_R_rxn03419_c0)
   H2O + Formamidopyrimidine nucleoside triphosphate <=> H plus + Formate + 2 5 Diaminopyrimidine nucleoside triphosphate  (cytosol_0)
   Note: PROTEIN_ASSOCIATION:(I3M17.fsa_assembly.RAST.CDS.2104 or I3M17.fsa_assembly.RAST.CDS.2345)

1089. Formate NAD plus oxidoreductase (I3M17_Kbase.sbml_R_rxn00371_c0)
   NAD + Formate => NADH + CO2  (cytosol_0)
   Note: PROTEIN_ASSOCIATION:I3M17.fsa_assembly.RAST.CDS.3843

1090. glycerol 3 phosphate acyltransferase C18 0 (I3M17_Kbase.sbml_R_rxn08551_c0)
   H plus + Glycerol 3 phosphate + Octadecanoyl ACP => ACP + 1 octadecanoyl sn glycerol 3 phosphate  (cytosol_0)
   Note: PROTEIN_ASSOCIATION:I3M17.fsa_assembly.RAST.CDS.2813

1091. Malonyl CoA acyl carrier protein S malonyltransferase (I3M17_Kbase.sbml_R_rxn05465_c0)
   H plus + ACP + Malonyl CoA <=> CoA + Malonyl acyl carrierprotein  (cytosol_0)
   Note: PROTEIN_ASSOCIATION:((I3M17.fsa_assembly.RAST.CDS.2031 or I3M17.fsa_assembly.RAST.CDS.1639) or I3M17.fsa_assembly.RAST.CDS.723)

1092. butyryl acyl carrier protein malonyl acyl carrier protein C acyltransferase decarboxylating (I3M17_Kbase.sbml_R_rxn05346_c0)
   Butyryl ACP + Malonyl acyl carrierprotein => CO2 + ACP + 3 Oxohexanoyl acp  (cytosol_0)
   Note: PROTEIN_ASSOCIATION:(I3M17.fsa_assembly.RAST.CDS.722 or I3M17.fsa_assembly.RAST.CDS.4843)

1093. 3R 3 Hydroxyhexanoyl acyl carrier protein NADP plus oxidoreductase (I3M17_Kbase.sbml_R_rxn05337_c0)
   NADP + D 3 Hydroxyhexanoyl acp <=> NADPH + 3 Oxohexanoyl acp  (cytosol_0)
   Note: PROTEIN_ASSOCIATION:I3M17.fsa_assembly.RAST.CDS.1653

1094. laurate acyl carrier protein ligase (I3M17_Kbase.sbml_R_rxn08020_c0)
   ATP + ACP + ddca => PPi + H plus + AMP + Dodecanoyl ACP  (cytosol_0)
   Note: PROTEIN_ASSOCIATION:I3M17.fsa_assembly.RAST.CDS.723

1095. nitric oxide oxidized azurin oxidoreductase (I3M17_Kbase.sbml_R_rxn05890_c0)
   H2O + NO + Oxidized azurin <=> 2 H plus + Nitrite + Reduced azurin  (cytosol_0)
   Note: PROTEIN_ASSOCIATION:I3M17.fsa_assembly.RAST.CDS.1042

1096. GDP D mannose NAD plus 6 oxidoreductase (I3M17_Kbase.sbml_R_rxn00638_c0)
   2 NAD + GDP mannose + H2O <=> 3 H plus + 2 NADH + GDP D mannuronate  (cytosol_0)
   Note: PROTEIN_ASSOCIATION:I3M17.fsa_assembly.RAST.CDS.5334

1097. 8 methyl trans dec 2 enoyl ACP NAD plus oxidoreductase A specific (I3M17_Kbase.sbml_R_rxn05435_c0)
   H plus + NADH + 8 methyl trans dec 2 enoyl ACP => NAD + 8 methyl decanoyl ACP  (cytosol_0)
   Note: PROTEIN_ASSOCIATION:I3M17.fsa_assembly.RAST.CDS.4736

1098. Glycerate NAD plus oxidoreductase (I3M17_Kbase.sbml_R_rxn01280_c0)
   NAD + Glycerate <=> H plus + NADH + Tartronate semialdehyde  (cytosol_0)
   Note: PROTEIN_ASSOCIATION:I3M17.fsa_assembly.RAST.CDS.169

1099. 14 methyl trans pentadec 2 enoyl ACP NAD plus oxidoreductase A specific (I3M17_Kbase.sbml_R_rxn05450_c0)
   H plus + NADH + 14 methyl trans pentadec 2 enoyl ACP => NAD + 14 methyl pentadecanoyl ACP  (cytosol_0)
   Note: PROTEIN_ASSOCIATION:I3M17.fsa_assembly.RAST.CDS.4736

1100. 13 methyl trans tetra dec 2 enoyl ACP NAD plus oxidoreductase A specific (I3M17_Kbase.sbml_R_rxn05443_c0)
   H plus + NADH + 13 methyl trans tetra dec 2 enoyl ACP => NAD + 13 methyl tetra decanoyl ACP  (cytosol_0)
   Note: PROTEIN_ASSOCIATION:I3M17.fsa_assembly.RAST.CDS.4736

1101. 2 5 Dihydro 5 oxofuran 2 acetate lyase decyclizing (I3M17_Kbase.sbml_R_rxn02782_c0)
   Muconolactone <=> H plus + cis cis Muconate  (cytosol_0)
   Note: PROTEIN_ASSOCIATION:I3M17.fsa_assembly.RAST.CDS.3496

1102. S dihydroorotate amidohydrolase (I3M17_Kbase.sbml_R_rxn01465_c0)
   H2O + S Dihydroorotate <=> H plus + N Carbamoyl L aspartate  (cytosol_0)
   Note: PROTEIN_ASSOCIATION:(I3M17.fsa_assembly.RAST.CDS.2159 or I3M17.fsa_assembly.RAST.CDS.3372 or I3M17.fsa_assembly.RAST.CDS.5314 or I3M17.fsa_assembly.RAST.CDS.3371)

1103. L Homoserine NAD plus oxidoreductase (I3M17_Kbase.sbml_R_rxn01301_c0)
   NAD + L Homoserine <=> H plus + NADH + L Aspartate4 semialdehyde  (cytosol_0)
   Note: PROTEIN_ASSOCIATION:(I3M17.fsa_assembly.RAST.CDS.919 or I3M17.fsa_assembly.RAST.CDS.4574 or I3M17.fsa_assembly.RAST.CDS.4112)

1104. L Aspartate 4 semialdehyde NADP plus oxidoreductase phosphorylating (I3M17_Kbase.sbml_R_rxn01643_c0)
   H plus + NADPH + 4 Phospho L aspartate => NADP + Phosphate + L Aspartate4 semialdehyde  (cytosol_0)
   Note: PROTEIN_ASSOCIATION:I3M17.fsa_assembly.RAST.CDS.5060

1105. L Aspartate 4 semialdehyde hydro lyase adding pyruvate and cyclizing (I3M17_Kbase.sbml_R_rxn01644_c0)
   Pyruvate + L Aspartate4 semialdehyde => H plus + 2 H2O + Dihydrodipicolinate  (cytosol_0)
   Note: PROTEIN_ASSOCIATION:(I3M17.fsa_assembly.RAST.CDS.420 or I3M17.fsa_assembly.RAST.CDS.4131)

1106. ITP cytidine 5 phosphotransferase (I3M17_Kbase.sbml_R_rxn00707_c0)
   Cytidine + ITP <=> H plus + CMP + IDP  (cytosol_0)
   Note: PROTEIN_ASSOCIATION:I3M17.fsa_assembly.RAST.CDS.4935

1107. myo Inositol NAD plus 2 oxidoreductase (I3M17_Kbase.sbml_R_rxn00879_c0)
   NAD + L Inositol <=> H plus + NADH + 2 Inosose  (cytosol_0)
   Note: PROTEIN_ASSOCIATION:((I3M17.fsa_assembly.RAST.CDS.1306 or I3M17.fsa_assembly.RAST.CDS.41 or I3M17.fsa_assembly.RAST.CDS.890 or I3M17.fsa_assembly.RAST.CDS.1025 or I3M17.fsa_assembly.RAST.CDS.1187 or I3M17.fsa_assembly.RAST.CDS.3638 or I3M17.fsa_assembly.RAST.CDS.4021 or I3M17.fsa_assembly.RAST.CDS.5142 or I3M17.fsa_assembly.RAST.CDS.3986 or I3M17.fsa_assembly.RAST.CDS.334 or I3M17.fsa_assembly.RAST.CDS.3850 or I3M17.fsa_assembly.RAST.CDS.59 or I3M17.fsa_assembly.RAST.CDS.980 or I3M17.fsa_assembly.RAST.CDS.3924 or I3M17.fsa_assembly.RAST.CDS.1942 or I3M17.fsa_assembly.RAST.CDS.4542) or I3M17.fs

1108. Phospholipase A1 phosphatidate n C18 0 periplasm (I3M17_Kbase.sbml_R_rxn09128_c0)
   H2O + 1 2 dioctadecanoyl sn glycerol 3 phosphate <=> H plus + ocdca + 2 octadecanoyl sn glycerol 3 phosphate  (cytosol_0)
   Note: PROTEIN_ASSOCIATION:I3M17.fsa_assembly.RAST.CDS.254

1109. 10 methyl trans undec 2 enoyl ACP NAD plus oxidoreductase A specific (I3M17_Kbase.sbml_R_rxn05448_c0)
   H plus + NADH + 10 methyl trans undec 2 enoyl ACP => NAD + 10 methyl undecanoyl ACP  (cytosol_0)
   Note: PROTEIN_ASSOCIATION:I3M17.fsa_assembly.RAST.CDS.4736

1110. 6 methyl trans hept 2 enoyl ACP NAD plus oxidoreductase A specific (I3M17_Kbase.sbml_R_rxn05446_c0)
   H plus + NADH + 6 methyl trans hept 2 enoyl ACP => NAD + 6 methyl heptanoyl ACP  (cytosol_0)
   Note: PROTEIN_ASSOCIATION:I3M17.fsa_assembly.RAST.CDS.4736

1111. S Adenosyl L methionine uroporphyrin III C methyltransferase (I3M17_Kbase.sbml_R_rxn02774_c0)
   NAD + Precorrin 2 <=> 2 H plus + NADH + Sirohydrochlorin  (cytosol_0)
   Note: PROTEIN_ASSOCIATION:I3M17.fsa_assembly.RAST.CDS.2175

1112. Guanylate kinase (I3M17_Kbase.sbml_R_rxn09562_c0)
   H plus + dATP + GMP <=> GDP + dADP  (cytosol_0)
   Note: PROTEIN_ASSOCIATION:I3M17.fsa_assembly.RAST.CDS.2985

1113. dATP cytidine 5 phosphotransferase (I3M17_Kbase.sbml_R_rxn01128_c0)
   Cytidine + dATP <=> H plus + CMP + dADP  (cytosol_0)
   Note: PROTEIN_ASSOCIATION:I3M17.fsa_assembly.RAST.CDS.4935

1114. 2 3 Dihydroxy 3 methylpentanoate NADP plus oxidoreductase isomerizing (I3M17_Kbase.sbml_R_rxn03435_c0)
   NADP + 2 3 Dihydroxy 3 methylvalerate <=> H plus + NADPH + R 3 Hydroxy 3 methyl 2 oxopentanoate  (cytosol_0)
   Note: PROTEIN_ASSOCIATION:I3M17.fsa_assembly.RAST.CDS.4742

1115. isohexadecanoyl phosphatidylserine decarboxylase (I3M17_Kbase.sbml_R_rxn10237_c0)
   2 H plus + Diisohexadecanoylphosphatidylserine => CO2 + Diisohexadecanoylphosphatidylethanolamine  (cytosol_0)
   Note: PROTEIN_ASSOCIATION:I3M17.fsa_assembly.RAST.CDS.4776

1116. Shikimate NADP plus 3 oxidoreductase (I3M17_Kbase.sbml_R_rxn01740_c0)
   NADP + Shikimate <=> H plus + NADPH + 3 Dehydroshikimate  (cytosol_0)
   Note: PROTEIN_ASSOCIATION:I3M17.fsa_assembly.RAST.CDS.4812

1117. Decanoyl acyl carrier protein malonyl CoA C acyltransferasedecarboxylating oxoacyl and enoyl reducing (I3M17_Kbase.sbml_R_rxn05327_c0)
   2 H plus + NADH + 2E Decenoyl acp => NAD + Decanoyl ACP  (cytosol_0)
   Note: PROTEIN_ASSOCIATION:I3M17.fsa_assembly.RAST.CDS.4736

1118. Decanoyl acyl carrier protein malonyl acyl carrier protein C acyltransferase decarboxylating (I3M17_Kbase.sbml_R_rxn05348_c0)
   Malonyl acyl carrierprotein + Decanoyl ACP => CO2 + ACP + 3 oxododecanoyl acp  (cytosol_0)
   Note: PROTEIN_ASSOCIATION:(I3M17.fsa_assembly.RAST.CDS.722 or I3M17.fsa_assembly.RAST.CDS.4843)

1119. 3R 3 Hydroxydodecanoyl acyl carrier protein NADP plus oxidoreductase (I3M17_Kbase.sbml_R_rxn05340_c0)
   NADP + D 3 Hydroxydodecanoyl acp <=> NADPH + 3 oxododecanoyl acp  (cytosol_0)
   Note: PROTEIN_ASSOCIATION:I3M17.fsa_assembly.RAST.CDS.1653

1120. acetyl CoA acyl carrier protein S acetyltransferase (I3M17_Kbase.sbml_R_rxn05349_c0)
   Acetyl CoA + ACP <=> CoA + Acetyl ACP  (cytosol_0)
   Note: PROTEIN_ASSOCIATION:I3M17.fsa_assembly.RAST.CDS.723

1121. Acyl acyl carrier protein malonyl acyl carrier protein C acyltransferase decarboxylating (I3M17_Kbase.sbml_R_rxn05347_c0)
   Malonyl acyl carrierprotein + Acetyl ACP => CO2 + ACP + Acetoacetyl ACP  (cytosol_0)
   Note: PROTEIN_ASSOCIATION:(I3M17.fsa_assembly.RAST.CDS.4843 or I3M17.fsa_assembly.RAST.CDS.722)

1122. 3R 3 Hydroxybutanoyl acyl carrier protein NADP plus oxidoreductase (I3M17_Kbase.sbml_R_rxn05339_c0)
   NADP + R 3 Hydroxybutanoyl acyl carrier protein <=> NADPH + Acetoacetyl ACP  (cytosol_0)
   Note: PROTEIN_ASSOCIATION:I3M17.fsa_assembly.RAST.CDS.1653

1123. acyl acyl carrier protein synthetase n C14 1 (I3M17_Kbase.sbml_R_rxn08015_c0)
   ATP + ACP + tetradecenoate => PPi + 2 H plus + AMP + Tetradecenoyl ACP  (cytosol_0)
   Note: PROTEIN_ASSOCIATION:I3M17.fsa_assembly.RAST.CDS.723

1124. D Glycerate NADP plus 2 oxidoreductase (I3M17_Kbase.sbml_R_rxn01013_c0)
   NADP + Glycerate <=> H plus + NADPH + Hydroxypyruvate  (cytosol_0)
   Note: PROTEIN_ASSOCIATION:I3M17.fsa_assembly.RAST.CDS.4305

1125. N 5 Phospho D ribosylformimino 5 amino 1 5 phospho D ribosyl 4 imidazolecarboxamide ketol isomerase (I3M17_Kbase.sbml_R_rxn03175_c0)
   H plus + phosphoribosylformiminoaicar phosphate <=> phosphoribulosylformimino AICAR phosphate  (cytosol_0)
   Note: PROTEIN_ASSOCIATION:I3M17.fsa_assembly.RAST.CDS.5183

1126. R04558 (I3M17_Kbase.sbml_R_rxn03135_c0)
   L Glutamine + phosphoribulosylformimino AICAR phosphate => 2 H plus + L Glutamate + D erythro imidazol glycerol phosphate + AICAR  (cytosol_0)
   Note: PROTEIN_ASSOCIATION:(I3M17.fsa_assembly.RAST.CDS.5182 or I3M17.fsa_assembly.RAST.CDS.5184)

1127. 10 Formyltetrahydrofolate L glutamate ligase ADP forming (I3M17_Kbase.sbml_R_rxn01210_c0)
   ATP + L Glutamate + 10 Formyltetrahydrofolate => H plus + ADP + Phosphate + 10 Formyl THF L glutamate  (cytosol_0)
   Note: PROTEIN_ASSOCIATION:(I3M17.fsa_assembly.RAST.CDS.316 and I3M17.fsa_assembly.RAST.CDS.316)

1128. 2 Dehydro 3 deoxy D gluconate NAD plus 5 oxidoreductase (I3M17_Kbase.sbml_R_rxn01124_c0)
   NAD + 2 keto 3 deoxygluconate <=> H plus + NADH + 2 5 Diketo 3 deoxy D gluconate  (cytosol_0)
   Note: PROTEIN_ASSOCIATION:I3M17.fsa_assembly.RAST.CDS.142

1129. L glutamate NAD plus oxidoreductase deaminating (I3M17_Kbase.sbml_R_rxn00182_c0)
   NAD + H2O + L Glutamate <=> H plus + NADH + 2 Oxoglutarate + NH3  (cytosol_0)
   Note: PROTEIN_ASSOCIATION:I3M17.fsa_assembly.RAST.CDS.1922

1130. L Alanine 2 oxoglutarate aminotransferase (I3M17_Kbase.sbml_R_rxn00191_c0)
   2 Oxoglutarate + L Alanine <=> L Glutamate + Pyruvate  (cytosol_0)
   Note: PROTEIN_ASSOCIATION:I3M17.fsa_assembly.RAST.CDS.4295

1131. UTP pyruvate 2 O phosphotransferase (I3M17_Kbase.sbml_R_rxn00460_c0)
   Pyruvate + UTP => H plus + UDP + Phosphoenolpyruvate  (cytosol_0)
   Note: PROTEIN_ASSOCIATION:I3M17.fsa_assembly.RAST.CDS.725

1132. 2R O phospho 3 sulfolactate sulfo lyase (I3M17_Kbase.sbml_R_rxn07307_c0)
   Phosphoenolpyruvate + Sulfite => 2R Phosphosulfolactate  (cytosol_0)
   Note: PROTEIN_ASSOCIATION:I3M17.fsa_assembly.RAST.CDS.4810

1133. Phosphoenolpyruvate 3 phosphoshikimate 5 O 1 carboxyvinyl transferase (I3M17_Kbase.sbml_R_rxn02476_c0)
   Phosphoenolpyruvate + 3 phosphoshikimate <=> Phosphate + 5 O 1 Carboxyvinyl 3 phosphoshikimate  (cytosol_0)
   Note: PROTEIN_ASSOCIATION:I3M17.fsa_assembly.RAST.CDS.2913

1134. 5 O 1 Carboxyvinyl 3 phosphoshikimate phosphate lyase chorismate forming (I3M17_Kbase.sbml_R_rxn01255_c0)
   5 O 1 Carboxyvinyl 3 phosphoshikimate => Phosphate + Chorismate  (cytosol_0)
   Note: PROTEIN_ASSOCIATION:I3M17.fsa_assembly.RAST.CDS.3401

1135. Chorismate pyruvate lyase amino accepting (I3M17_Kbase.sbml_R_rxn00727_c0)
   L Glutamine + Chorismate => H plus + L Glutamate + Pyruvate + Anthranilate  (cytosol_0)
   Note: PROTEIN_ASSOCIATION:(I3M17.fsa_assembly.RAST.CDS.1551 and (I3M17.fsa_assembly.RAST.CDS.2717 or I3M17.fsa_assembly.RAST.CDS.1552))

1136. CTP pyruvate 2 O phosphotransferase (I3M17_Kbase.sbml_R_rxn00411_c0)
   CTP + Pyruvate => H plus + CDP + Phosphoenolpyruvate  (cytosol_0)
   Note: PROTEIN_ASSOCIATION:I3M17.fsa_assembly.RAST.CDS.725

1137. Phosphoenolpyruvate D erythrose 4 phosphate C 1 carboxyvinyltransferase phosphate hydrolysing 2 carboxy 2 oxoethyl forming (I3M17_Kbase.sbml_R_rxn01332_c0)
   Phosphoenolpyruvate + H2O + D Erythrose4 phosphate => Phosphate + DAHP  (cytosol_0)
   Note: PROTEIN_ASSOCIATION:(I3M17.fsa_assembly.RAST.CDS.2915 or I3M17.fsa_assembly.RAST.CDS.1558)

1138. 2 Dehydro 3 deoxy D arabino heptonate 7 phosphate phosphate lyase cyclyzing (I3M17_Kbase.sbml_R_rxn02212_c0)
   DAHP => Phosphate + 5 Dehydroquinate  (cytosol_0)
   Note: PROTEIN_ASSOCIATION:(I3M17.fsa_assembly.RAST.CDS.2914 or I3M17.fsa_assembly.RAST.CDS.4546)

1139. 3 Dehydroquinate hydro lyase (I3M17_Kbase.sbml_R_rxn02213_c0)
   5 Dehydroquinate => H2O + 3 Dehydroshikimate  (cytosol_0)
   Note: PROTEIN_ASSOCIATION:I3M17.fsa_assembly.RAST.CDS.2599

1140. dATP pyruvate 2 O phosphotransferase (I3M17_Kbase.sbml_R_rxn00840_c0)
   Pyruvate + dATP <=> H plus + Phosphoenolpyruvate + dADP  (cytosol_0)
   Note: PROTEIN_ASSOCIATION:I3M17.fsa_assembly.RAST.CDS.725

1141. thiosulfate cyanide sulfurtranserase (I3M17_Kbase.sbml_R_rxn01416_c0)
   H2S2O3 + HCN <=> H plus + Sulfite + Thiocyanate  (cytosol_0)
   Note: PROTEIN_ASSOCIATION:I3M17.fsa_assembly.RAST.CDS.1652

1142. L Valine NAD plus oxidoreductasedeaminating (I3M17_Kbase.sbml_R_rxn01045_c0)
   NAD + H2O + L Valine <=> H plus + NADH + 3 Methyl 2 oxobutanoate + NH3  (cytosol_0)
   Note: PROTEIN_ASSOCIATION:I3M17.fsa_assembly.RAST.CDS.3490

1143. N acetylmuramate 6 phosphate hydro lyase N acetyl D glucosamine 6 phosphate forming (I3M17_Kbase.sbml_R_rxn08044_c0)
   H2O + MurNAc 6 phosphate <=> H plus + D Lactate + N Acetyl D glucosamine 6 phosphate  (cytosol_0)
   Note: PROTEIN_ASSOCIATION:(I3M17.fsa_assembly.RAST.CDS.3478 or I3M17.fsa_assembly.RAST.CDS.4854)

1144. Biotinyl 5 AMP apo carboxylase ligase AMP forming (I3M17_Kbase.sbml_R_rxn06864_c0)
   Biotinyl 5 AMP + Apo carboxylase <=> H plus + AMP + Holo carboxylase  (cytosol_0)
   Note: PROTEIN_ASSOCIATION:I3M17.fsa_assembly.RAST.CDS.1870

1145. Ferrocytochrome c oxygen oxidoreductase (I3M17_Kbase.sbml_R_rxn00058_c0)
   4 H plus + O2 + 4 Cytochrome c2 plus => 2 H2O + 4 Cytochrome c3 plus  (cytosol_0)
   Note: PROTEIN_ASSOCIATION:(I3M17.fsa_assembly.RAST.CDS.4427 or I3M17.fsa_assembly.RAST.CDS.4424 or I3M17.fsa_assembly.RAST.CDS.4428 or I3M17.fsa_assembly.RAST.CDS.4423)

1146. nitric oxide ferricytochrome c oxidoreductase (I3M17_Kbase.sbml_R_rxn00567_c0)
   H2O + NO + Cytochrome c3 plus <=> 2 H plus + Nitrite + Cytochrome c2 plus  (cytosol_0)
   Note: PROTEIN_ASSOCIATION:I3M17.fsa_assembly.RAST.CDS.1042

1147. apolipoprotein N acyltransferase phosphatidylethanolamine periplasm (I3M17_Kbase.sbml_R_rxn08119_c0)
   applipoprotein + phosphatidylethanolamine dihexadecanoyl <=> H plus + Lipoprotein + 2 Acyl sn glycero 3 phosphoethanolamine n C16 0  (cytosol_0)
   Note: PROTEIN_ASSOCIATION:(I3M17.fsa_assembly.RAST.CDS.5351 or I3M17.fsa_assembly.RAST.CDS.5351)

1148. L Tryptophan decarboxy lyase (I3M17_Kbase.sbml_R_rxn00484_c0)
   H plus + L Tryptophan => CO2 + Tryptamine  (cytosol_0)
   Note: PROTEIN_ASSOCIATION:I3M17.fsa_assembly.RAST.CDS.2335

1149. L arginine carboxy lyase agmatine forming (I3M17_Kbase.sbml_R_rxn00405_c0)
   H plus + L Arginine => CO2 + Agmatine  (cytosol_0)
   Note: PROTEIN_ASSOCIATION:I3M17.fsa_assembly.RAST.CDS.3715

1150. Agmatine amidinohydrolase (I3M17_Kbase.sbml_R_rxn00858_c0)
   H2O + Agmatine => Putrescine + Urea  (cytosol_0)
   Note: PROTEIN_ASSOCIATION:I3M17.fsa_assembly.RAST.CDS.1980

1151. Agmatine iminohydrolase (I3M17_Kbase.sbml_R_rxn01029_c0)
   H2O + Agmatine => NH3 + N Carbamoylputrescine  (cytosol_0)
   Note: PROTEIN_ASSOCIATION:(I3M17.fsa_assembly.RAST.CDS.35 or I3M17.fsa_assembly.RAST.CDS.3066)

1152. N Carbamoylputrescine amidohydrolase (I3M17_Kbase.sbml_R_rxn00853_c0)
   2 H plus + H2O + N Carbamoylputrescine => CO2 + NH3 + Putrescine  (cytosol_0)
   Note: PROTEIN_ASSOCIATION:I3M17.fsa_assembly.RAST.CDS.36

1153. prephenate hydro lyase decarboxylating phenylpyruvate forming (I3M17_Kbase.sbml_R_rxn01000_c0)
   H plus + Prephenate => CO2 + H2O + Phenylpyruvate  (cytosol_0)
   Note: PROTEIN_ASSOCIATION:(I3M17.fsa_assembly.RAST.CDS.2912 or I3M17.fsa_assembly.RAST.CDS.2915)

1154. L Phenylalanine 2 oxoglutarate aminotransferase (I3M17_Kbase.sbml_R_rxn00493_c0)
   2 Oxoglutarate + L Phenylalanine <=> L Glutamate + Phenylpyruvate  (cytosol_0)
   Note: PROTEIN_ASSOCIATION:(I3M17.fsa_assembly.RAST.CDS.2911 or I3M17.fsa_assembly.RAST.CDS.1405 or (I3M17.fsa_assembly.RAST.CDS.2911 or I3M17.fsa_assembly.RAST.CDS.1292 or I3M17.fsa_assembly.RAST.CDS.2462 or I3M17.fsa_assembly.RAST.CDS.3572))

1155. acetyl CoA L glutamate N acetyltransferase (I3M17_Kbase.sbml_R_rxn00192_c0)
   Acetyl CoA + L Glutamate => H plus + CoA + N Acetyl L glutamate  (cytosol_0)
   Note: PROTEIN_ASSOCIATION:(I3M17.fsa_assembly.RAST.CDS.3710 or (I3M17.fsa_assembly.RAST.CDS.1528 or I3M17.fsa_assembly.RAST.CDS.1430 or I3M17.fsa_assembly.RAST.CDS.3438 or I3M17.fsa_assembly.RAST.CDS.2024 or I3M17.fsa_assembly.RAST.CDS.2450 or I3M17.fsa_assembly.RAST.CDS.3853 or I3M17.fsa_assembly.RAST.CDS.4985 or I3M17.fsa_assembly.RAST.CDS.4182 or I3M17.fsa_assembly.RAST.CDS.618 or I3M17.fsa_assembly.RAST.CDS.742 or I3M17.fsa_assembly.RAST.CDS.2500 or I3M17.fsa_assembly.RAST.CDS.954))

1156. apolipoprotein N acyltransferase phosphatidylglycerol periplasm (I3M17_Kbase.sbml_R_rxn08120_c0)
   applipoprotein + Phosphatidylglycerol dihexadecanoyl <=> H plus + Lipoprotein + 2 Acyl sn glycero 3 phosphoglycerol hexadecanoyl  (cytosol_0)
   Note: PROTEIN_ASSOCIATION:(I3M17.fsa_assembly.RAST.CDS.5351 or I3M17.fsa_assembly.RAST.CDS.5351)

1157. Glycerate NADP plus oxidoreductase (I3M17_Kbase.sbml_R_rxn01281_c0)
   NADP + Glycerate <=> H plus + NADPH + Tartronate semialdehyde  (cytosol_0)
   Note: PROTEIN_ASSOCIATION:I3M17.fsa_assembly.RAST.CDS.169

1158. dUTP cytidine 5 phosphotransferase (I3M17_Kbase.sbml_R_rxn01706_c0)
   Cytidine + dUTP <=> H plus + CMP + dUDP  (cytosol_0)
   Note: PROTEIN_ASSOCIATION:I3M17.fsa_assembly.RAST.CDS.4935

1159. Phosphatidylserine decarboxylase n C12 0 (I3M17_Kbase.sbml_R_rxn09197_c0)
   2 H plus + phosphatidylserine didodecanoyl => CO2 + phosphatidylethanolamine didodecanoyl  (cytosol_0)
   Note: PROTEIN_ASSOCIATION:I3M17.fsa_assembly.RAST.CDS.4776

1160. 5 10 Methenyltetrahydrofolate 5 hydrolase decyclizing (I3M17_Kbase.sbml_R_rxn01211_c0)
   H2O + 5 10 Methenyltetrahydrofolate <=> H plus + 10 Formyltetrahydrofolate  (cytosol_0)
   Note: PROTEIN_ASSOCIATION:I3M17.fsa_assembly.RAST.CDS.4892

1161. Butyryl acyl carrier protein malonyl CoA C acyltransferasedecarboxylating oxoacyl and enoyl reducing (I3M17_Kbase.sbml_R_rxn05322_c0)
   2 H plus + NADH + But 2 enoyl acyl carrier protein => NAD + Butyryl ACP  (cytosol_0)
   Note: PROTEIN_ASSOCIATION:I3M17.fsa_assembly.RAST.CDS.4736

1162. anteisopentadecanoyl phosphatidylserine decarboxylase (I3M17_Kbase.sbml_R_rxn10236_c0)
   2 H plus + Dianteisopentadecanoylphosphatidylserine => CO2 + Dianteisopentadecanoylphosphatidylethanolamine  (cytosol_0)
   Note: PROTEIN_ASSOCIATION:I3M17.fsa_assembly.RAST.CDS.4776

1163. ATP dGMP phosphotransferase (I3M17_Kbase.sbml_R_rxn01509_c0)
   H plus + ATP + dGMP <=> ADP + dGDP  (cytosol_0)
   Note: PROTEIN_ASSOCIATION:I3M17.fsa_assembly.RAST.CDS.2985

1164. ATP dGDP phosphotransferase (I3M17_Kbase.sbml_R_rxn01353_c0)
   ATP + dGDP <=> ADP + dGTP  (cytosol_0)
   Note: PROTEIN_ASSOCIATION:I3M17.fsa_assembly.RAST.CDS.2529

1165. dGTP uridine 5 phosphotransferase (I3M17_Kbase.sbml_R_rxn01370_c0)
   Uridine + dGTP <=> H plus + UMP + dGDP  (cytosol_0)
   Note: PROTEIN_ASSOCIATION:I3M17.fsa_assembly.RAST.CDS.4935

1166. dTDP 6 deoxy L mannose NADP plus 4 oxidoreductase (I3M17_Kbase.sbml_R_rxn03269_c0)
   NADP + GDP L rhamnose <=> H plus + NADPH + GDP 4 oxo L rhamnose  (cytosol_0)
   Note: PROTEIN_ASSOCIATION:I3M17.fsa_assembly.RAST.CDS.4278

1167. Phosphatidylserine decarboxylase n C16 1 (I3M17_Kbase.sbml_R_rxn09201_c0)
   2 H plus + phosphatidylserine dihexadec 9 enoyl => CO2 + phosphatidylethanolamine dihexadec 9enoyl  (cytosol_0)
   Note: PROTEIN_ASSOCIATION:I3M17.fsa_assembly.RAST.CDS.4776

1168. R08210 (I3M17_Kbase.sbml_R_rxn08352_c0)
   H plus + NADH + 1 Hydroxy 2 methyl 2 butenyl 4 diphosphate => NAD + H2O + DMAPP  (cytosol_0)
   Note: PROTEIN_ASSOCIATION:(I3M17.fsa_assembly.RAST.CDS.4620 or I3M17.fsa_assembly.RAST.CDS.3393)

1169. GPPSYN RXN (I3M17_Kbase.sbml_R_rxn01213_c0)
   Isopentenyldiphosphate + DMAPP => PPi + H plus + Geranyldiphosphate  (cytosol_0)
   Note: PROTEIN_ASSOCIATION:Unknown

1170. L Kynurenine hydrolase (I3M17_Kbase.sbml_R_rxn00728_c0)
   H2O + L Kynurenine <=> H plus + L Alanine + Anthranilate  (cytosol_0)
   Note: PROTEIN_ASSOCIATION:I3M17.fsa_assembly.RAST.CDS.2544

1171. methionyl aminopeptidase (I3M17_Kbase.sbml_R_rxn12644_c0)
   H2O + ala L Thr L <=> L Alanine + L Threonine  (cytosol_0)
   Note: PROTEIN_ASSOCIATION:(I3M17.fsa_assembly.RAST.CDS.3628 or I3M17.fsa_assembly.RAST.CDS.4394 or I3M17.fsa_assembly.RAST.CDS.2940)

1172. RXN0 6976c (I3M17_Kbase.sbml_R_rxn12639_c0)
   H2O + Ala Gln <=> L Alanine + L Glutamine  (cytosol_0)
   Note: PROTEIN_ASSOCIATION:(I3M17.fsa_assembly.RAST.CDS.2940 or I3M17.fsa_assembly.RAST.CDS.4394 or I3M17.fsa_assembly.RAST.CDS.3628)

1173. UDP N acetylmuramate L alanine ligase ADP forming (I3M17_Kbase.sbml_R_rxn02286_c0)
   ATP + L Alanine + UDP MurNAc => H plus + ADP + Phosphate + UDP N acetylmuramoyl L alanine  (cytosol_0)
   Note: PROTEIN_ASSOCIATION:I3M17.fsa_assembly.RAST.CDS.2824

1174. aldehyde dehydrogenase glyoxylate NAD (I3M17_Kbase.sbml_R_rxn05734_c0)
   NAD + H2O + Glyoxalate <=> 2 H plus + NADH + Oxalate  (cytosol_0)
   Note: PROTEIN_ASSOCIATION:(I3M17.fsa_assembly.RAST.CDS.3724 or I3M17.fsa_assembly.RAST.CDS.785 or I3M17.fsa_assembly.RAST.CDS.481)

1175. 3R 3 Hydroxydecanoyl acyl carrier protein NADP plus oxidoreductase (I3M17_Kbase.sbml_R_rxn05338_c0)
   NADP + R 3 Hydroxydecanoyl acyl carrier protein <=> H plus + NADPH + 3 oxodecanoyl acp  (cytosol_0)
   Note: PROTEIN_ASSOCIATION:I3M17.fsa_assembly.RAST.CDS.1653

1176. 3 Isopropylmalate NAD plus oxidoreductase (I3M17_Kbase.sbml_R_rxn03062_c0)
   NAD + 3 Isopropylmalate <=> H plus + NADH + 2 isopropyl 3 oxosuccinate  (cytosol_0)
   Note: PROTEIN_ASSOCIATION:I3M17.fsa_assembly.RAST.CDS.4737

1177. Nicotinate nucleotide pyrophosphate phosphoribosyltransferase carboxylating (I3M17_Kbase.sbml_R_rxn02402_c0)
   H plus + PRPP + Quinolinate => PPi + CO2 + Nicotinate ribonucleotide  (cytosol_0)
   Note: PROTEIN_ASSOCIATION:I3M17.fsa_assembly.RAST.CDS.2259

1178. Nicotinate D ribonucleotide phosphohydrolase (I3M17_Kbase.sbml_R_rxn02400_c0)
   H2O + Nicotinate ribonucleotide => Phosphate + Nicotinate D ribonucleoside  (cytosol_0)
   Note: PROTEIN_ASSOCIATION:(I3M17.fsa_assembly.RAST.CDS.1838 or (I3M17.fsa_assembly.RAST.CDS.4344 or I3M17.fsa_assembly.RAST.CDS.2837))

1179. Nicotinate D ribonucleoside orthophosphate ribosyltransferase (I3M17_Kbase.sbml_R_rxn01647_c0)
   Phosphate + Nicotinate D ribonucleoside <=> H plus + Ribose 1 phosphate + Niacin  (cytosol_0)
   Note: PROTEIN_ASSOCIATION:(I3M17.fsa_assembly.RAST.CDS.2829 or I3M17.fsa_assembly.RAST.CDS.3408)

1180. Lactaldehyde NAD plus oxidoreductase (I3M17_Kbase.sbml_R_rxn01831_c0)
   NAD + D Lactaldehyde <=> H plus + NADH + 2 Oxopropanal  (cytosol_0)
   Note: PROTEIN_ASSOCIATION:(I3M17.fsa_assembly.RAST.CDS.4305 or I3M17.fsa_assembly.RAST.CDS.4305)

1181. L phenylalanine carboxy lyase phenylethylamine forming (I3M17_Kbase.sbml_R_rxn00497_c0)
   H plus + L Phenylalanine => CO2 + Phenethylamine  (cytosol_0)
   Note: PROTEIN_ASSOCIATION:I3M17.fsa_assembly.RAST.CDS.2335

1182. sn Glycerol 3 phosphate NAD plus 2 oxidoreductase (I3M17_Kbase.sbml_R_rxn00611_c0)
   NAD + Glycerol 3 phosphate <=> H plus + NADH + Glycerone phosphate  (cytosol_0)
   Note: PROTEIN_ASSOCIATION:I3M17.fsa_assembly.RAST.CDS.2812

1183. L Proline NADP plus 5 oxidoreductase (I3M17_Kbase.sbml_R_rxn00931_c0)
   NADP + L Proline <=> 2 H plus + NADPH + 1 Pyrroline 5 carboxylate  (cytosol_0)
   Note: PROTEIN_ASSOCIATION:I3M17.fsa_assembly.RAST.CDS.1894

1184. L Isoleucine NAD plus oxidoreductasedeaminating (I3M17_Kbase.sbml_R_rxn01573_c0)
   NAD + H2O + L Isoleucine <=> H plus + NADH + NH3 + 3MOP  (cytosol_0)
   Note: PROTEIN_ASSOCIATION:I3M17.fsa_assembly.RAST.CDS.3490

1185. 5 6 7 8 tetrahydrobiopterin NAD plus oxidoreductase (I3M17_Kbase.sbml_R_rxn01313_c0)
   H plus + NADH + Dihydrobiopterin <=> NAD + Tetrahydrobiopterin  (cytosol_0)
   Note: PROTEIN_ASSOCIATION:(I3M17.fsa_assembly.RAST.CDS.2394 or I3M17.fsa_assembly.RAST.CDS.11 or I3M17.fsa_assembly.RAST.CDS.3198)

1186. L Phenylalanine tetrahydrobiopterin oxygen oxidoreductase 4 hydroxylating (I3M17_Kbase.sbml_R_rxn01315_c0)
   L Phenylalanine + O2 + Tetrahydrobiopterin => H2O + L Tyrosine + Dihydrobiopterin  (cytosol_0)
   Note: PROTEIN_ASSOCIATION:I3M17.fsa_assembly.RAST.CDS.1563

1187. Gly Try aminopeptidase (I3M17_Kbase.sbml_R_rxn12847_c0)
   H2O + Gly Tyr <=> Glycine + L Tyrosine  (cytosol_0)
   Note: PROTEIN_ASSOCIATION:(I3M17.fsa_assembly.RAST.CDS.3628 or I3M17.fsa_assembly.RAST.CDS.4394 or I3M17.fsa_assembly.RAST.CDS.2940)

1188. RXN0 6983c (I3M17_Kbase.sbml_R_rxn12646_c0)
   H2O + Gly Gln <=> Glycine + L Glutamine  (cytosol_0)
   Note: PROTEIN_ASSOCIATION:(I3M17.fsa_assembly.RAST.CDS.3628 or I3M17.fsa_assembly.RAST.CDS.4394 or I3M17.fsa_assembly.RAST.CDS.2940)

1189. Gly Cys aminopeptidase (I3M17_Kbase.sbml_R_rxn12844_c0)
   H2O + Gly Cys <=> Glycine + L Cysteine  (cytosol_0)
   Note: PROTEIN_ASSOCIATION:(I3M17.fsa_assembly.RAST.CDS.4394 or I3M17.fsa_assembly.RAST.CDS.2940 or I3M17.fsa_assembly.RAST.CDS.3628)

1190. methionyl aminopeptidase (I3M17_Kbase.sbml_R_rxn12634_c0)
   H2O + gly glu L <=> Glycine + L Glutamate  (cytosol_0)
   Note: PROTEIN_ASSOCIATION:(I3M17.fsa_assembly.RAST.CDS.2940 or I3M17.fsa_assembly.RAST.CDS.4394 or I3M17.fsa_assembly.RAST.CDS.3628)

1191. N2 Acetyl L ornithine L glutamate N acetyltransferase (I3M17_Kbase.sbml_R_rxn01636_c0)
   L Glutamate + N Acetylornithine <=> N Acetyl L glutamate + Ornithine  (cytosol_0)
   Note: PROTEIN_ASSOCIATION:I3M17.fsa_assembly.RAST.CDS.3710

1192. N2 Acetyl L ornithine amidohydrolase (I3M17_Kbase.sbml_R_rxn00469_c0)
   H2O + N Acetylornithine <=> Ornithine + Acetate  (cytosol_0)
   Note: PROTEIN_ASSOCIATION:I3M17.fsa_assembly.RAST.CDS.2580

1193. UDP 3 O 3R 3 hydroxymyristoyl N acetylglucosamine amidohydrolase (I3M17_Kbase.sbml_R_rxn03146_c0)
   H2O + UDP 3 O beta hydroxymyristoyl N acetylglucosamine <=> Acetate + UDP 3 O beta hydroxymyristoyl D glucosamine  (cytosol_0)
   Note: PROTEIN_ASSOCIATION:I3M17.fsa_assembly.RAST.CDS.2049

1194. N acetyl L citrulline amidohydrolase (I3M17_Kbase.sbml_R_rxn15972_c0)
   H2O + N Acetyl L citrulline <=> Acetate + Citrulline  (cytosol_0)
   Note: PROTEIN_ASSOCIATION:I3M17.fsa_assembly.RAST.CDS.2580

1195. 3R 3 hydroxymyristoyl acyl carrier protein UDP 3 O 3R 3 hydroxymyristoyl alpha D glucosamine N acetyltransferase (I3M17_Kbase.sbml_R_rxn06723_c0)
   UDP 3 O beta hydroxymyristoyl D glucosamine + HMA => ACP + UDP 2 3 bis3 hydroxytetradecanoylglucosamine  (cytosol_0)
   Note: PROTEIN_ASSOCIATION:I3M17.fsa_assembly.RAST.CDS.2048

1196. UDP 2 3 bis3 hydroxytetradecanoylglucosamine 2 3 bis 3 hydroxytetradecanoyl alpha D glucosaminyl 1 phosphate 2 3 bis3 hydroxytetradecanoyl glucosaminyltransferase (I3M17_Kbase.sbml_R_rxn03159_c0)
   UDP 2 3 bis3 hydroxytetradecanoylglucosamine + Lipid X <=> UDP + Lipid A disaccharide  (cytosol_0)
   Note: PROTEIN_ASSOCIATION:I3M17.fsa_assembly.RAST.CDS.4903

1197. ATP 2 3 2 3 tetrakis3 hydroxytetradecanoyl D glucosaminyl beta D 1 6 glucosaminyl alpha phosphate 4 O phosphotransferase (I3M17_Kbase.sbml_R_rxn03181_c0)
   ATP + Lipid A disaccharide => H plus + ADP + Lipid IVA  (cytosol_0)
   Note: PROTEIN_ASSOCIATION:I3M17.fsa_assembly.RAST.CDS.1625

1198. R04326 (I3M17_Kbase.sbml_R_rxn03005_c0)
   2 H plus + Tetrahydrofolate + N Formyl GAR <=> H2O + 5 10 Methenyltetrahydrofolate + GAR  (cytosol_0)
   Note: PROTEIN_ASSOCIATION:I3M17.fsa_assembly.RAST.CDS.4704

1199. 5 10 methylenetetrahydrofolate NADP plus oxidoreductase (I3M17_Kbase.sbml_R_rxn00907_c0)
   NADP + 5 10 Methylenetetrahydrofolate <=> NADPH + 5 10 Methenyltetrahydrofolate  (cytosol_0)
   Note: PROTEIN_ASSOCIATION:I3M17.fsa_assembly.RAST.CDS.4892

1200. S Aminomethyldihydrolipoylprotein 6S tetrahydrofolate aminomethyltransferase ammonia forming (I3M17_Kbase.sbml_R_rxn01652_c0)
   H2O + 5 10 Methenyltetrahydrofolate <=> H plus + 5 Formyltetrahydrofolate  (cytosol_0)
   Note: PROTEIN_ASSOCIATION:I3M17.fsa_assembly.RAST.CDS.2234

1201. isopentadecanoyl phosphatidylserine decarboxylase (I3M17_Kbase.sbml_R_rxn10235_c0)
   2 H plus + Diisopentadecanoylphosphatidylserine => CO2 + Diisopentadecanoylphosphatidylethanolamine  (cytosol_0)
   Note: PROTEIN_ASSOCIATION:I3M17.fsa_assembly.RAST.CDS.4776

1202. S hydroxydecanoyl CoA NAD plus oxidoreductase (I3M17_Kbase.sbml_R_rxn03244_c0)
   NAD + S Hydroxydecanoyl CoA <=> H plus + NADH + 3 Oxodecanoyl CoA  (cytosol_0)
   Note: PROTEIN_ASSOCIATION:I3M17.fsa_assembly.RAST.CDS.2671

1203. D Altronate NAD plus 3 oxidoreductase (I3M17_Kbase.sbml_R_rxn01857_c0)
   NAD + D Altronate <=> H plus + NADH + D Tagaturonate  (cytosol_0)
   Note: PROTEIN_ASSOCIATION:(I3M17.fsa_assembly.RAST.CDS.4054 or I3M17.fsa_assembly.RAST.CDS.4054)

1204. meso 2 6 diaminoheptanedioate carboxy lyase L lysine forming (I3M17_Kbase.sbml_R_rxn00313_c0)
   H plus + meso 2 6 Diaminopimelate => CO2 + L Lysine  (cytosol_0)
   Note: PROTEIN_ASSOCIATION:(I3M17.fsa_assembly.RAST.CDS.2172 or I3M17.fsa_assembly.RAST.CDS.5174 or I3M17.fsa_assembly.RAST.CDS.5171)

1205. L leucine NAD plus oxidoreductase deaminating (I3M17_Kbase.sbml_R_rxn00804_c0)
   NAD + H2O + L Leucine <=> H plus + NADH + NH3 + 4MOP  (cytosol_0)
   Note: PROTEIN_ASSOCIATION:I3M17.fsa_assembly.RAST.CDS.3490

1206. S 3 hydroxyacyl CoA NAD plus oxidoreductase (I3M17_Kbase.sbml_R_rxn04750_c0)
   4 H plus + NAD + 3S 3 Hydroxyadipyl CoA <=> NADH + 3 Oxoadipyl CoA  (cytosol_0)
   Note: PROTEIN_ASSOCIATION:I3M17.fsa_assembly.RAST.CDS.4197

1207. Octanoyl acyl carrier protein malonyl CoA C acyltransferasedecarboxylating oxoacyl and enoyl reducing (I3M17_Kbase.sbml_R_rxn05325_c0)
   H plus + NADH + 2E Octenoyl acp => NAD + Octanoyl ACP  (cytosol_0)
   Note: PROTEIN_ASSOCIATION:I3M17.fsa_assembly.RAST.CDS.4736

1208. Octanoyl acyl carrier protein malonyl acyl carrier protein C acyltransferase decarboxylating (I3M17_Kbase.sbml_R_rxn05343_c0)
   Malonyl acyl carrierprotein + Octanoyl ACP => CO2 + ACP + 3 oxodecanoyl acp  (cytosol_0)
   Note: PROTEIN_ASSOCIATION:(I3M17.fsa_assembly.RAST.CDS.4843 or I3M17.fsa_assembly.RAST.CDS.722)

1209. acyl acyl carrier protein synthetase n C10 0 (I3M17_Kbase.sbml_R_rxn08021_c0)
   ATP + ACP + Decanoate => PPi + H plus + AMP + Decanoyl ACP  (cytosol_0)
   Note: PROTEIN_ASSOCIATION:I3M17.fsa_assembly.RAST.CDS.723

1210. 1 octadec 7 enoyl sn glycerol 3 phosphate O acyltransferase n C18 1 (I3M17_Kbase.sbml_R_rxn08089_c0)
   H plus + Octadecenoyl ACP + 1 octadec 11 enoyl sn glycerol 3 phosphate => ACP + 1 2 dioctadec 11 enoyl sn glycerol 3 phosphate  (cytosol_0)
   Note: PROTEIN_ASSOCIATION:I3M17.fsa_assembly.RAST.CDS.2131

1211. 3 oxo glutaryl acp methyl ester synthase (I3M17_Kbase.sbml_R_rxn47768_c0)
   Malonyl acyl carrierprotein + Malonyl acp methyl ester <=> CO2 + ACP + 3 Ketoglutaryl ACP methyl ester  (cytosol_0)
   Note: PROTEIN_ASSOCIATION:(I3M17.fsa_assembly.RAST.CDS.722 or I3M17.fsa_assembly.RAST.CDS.4843)

1212. octanoyl GcvH transferase (I3M17_Kbase.sbml_R_rxn23336_c0)
   Octanoyl ACP + Gcv H <=> H plus + ACP + Octanoylated Gcv H  (cytosol_0)
   Note: PROTEIN_ASSOCIATION:I3M17.fsa_assembly.RAST.CDS.3569

1213. 11 methyl trans dodec 2 enoyl ACP NAD plus oxidoreductase A specific (I3M17_Kbase.sbml_R_rxn05442_c0)
   H plus + NADH + 11 methyl trans dodec 2 enoyl ACP => NAD + 11 methyl dodecanoyl ACP  (cytosol_0)
   Note: PROTEIN_ASSOCIATION:I3M17.fsa_assembly.RAST.CDS.4736

1214. gamma glutamyltranspeptidase family protein (I3M17_Kbase.sbml_R_rxn02792_c0)
   H plus + L Glutamate + L 3 Cyanoalanine => CO2 + H2O + gamma Glutamyl 3 aminopropiononitrile  (cytosol_0)
   Note: PROTEIN_ASSOCIATION:(I3M17.fsa_assembly.RAST.CDS.491 or I3M17.fsa_assembly.RAST.CDS.3171)

1215. 4 fumarylacetoacetate fumarylhydrolase (I3M17_Kbase.sbml_R_rxn00993_c0)
   H plus + Fumarate + Acetoacetate <=> H2O + Fumarylacetoacetate  (cytosol_0)
   Note: PROTEIN_ASSOCIATION:(I3M17.fsa_assembly.RAST.CDS.1424 or I3M17.fsa_assembly.RAST.CDS.4677 or I3M17.fsa_assembly.RAST.CDS.466)

1216. 6 7 Dimethyl 8 1 D ribityllumazine 6 7 dimethyl 8 1 D ribityllumazine 2 3 butanediyltransferase (I3M17_Kbase.sbml_R_rxn00048_c0)
   H plus + 2 6 7 Dimethyl 8 1 D ribityllumazine => Riboflavin + 4 1 D Ribitylamino 5 aminouracil  (cytosol_0)
   Note: PROTEIN_ASSOCIATION:I3M17.fsa_assembly.RAST.CDS.655

1217. 5 amino 6 D ribitylaminouracil butanedionetransferase (I3M17_Kbase.sbml_R_rxn03080_c0)
   3 4 dihydroxy 2 butanone4 phosphate + 4 1 D Ribitylamino 5 aminouracil => H plus + 2 H2O + Phosphate + 6 7 Dimethyl 8 1 D ribityllumazine  (cytosol_0)
   Note: PROTEIN_ASSOCIATION:I3M17.fsa_assembly.RAST.CDS.2263

1218. Phosphatidylserine decarboxylase n C16 0 (I3M17_Kbase.sbml_R_rxn09200_c0)
   2 H plus + phosphatidylserine dihexadecanoyl => CO2 + phosphatidylethanolamine dihexadecanoyl  (cytosol_0)
   Note: PROTEIN_ASSOCIATION:I3M17.fsa_assembly.RAST.CDS.4776

1219. GDP L fucose NADP plus 4 oxidoreductase 3 5 epimerizing (I3M17_Kbase.sbml_R_rxn03962_c0)
   NADP + GDP L fucose <=> H plus + NADPH + GDP 4 dehydro D rhamnose  (cytosol_0)
   Note: PROTEIN_ASSOCIATION:I3M17.fsa_assembly.RAST.CDS.565

1220. L Glutamate NADP plus oxidoreductase deaminating (I3M17_Kbase.sbml_R_rxn00184_c0)
   NADP + H2O + L Glutamate <=> H plus + NADPH + 2 Oxoglutarate + NH3  (cytosol_0)
   Note: PROTEIN_ASSOCIATION:((I3M17.fsa_assembly.RAST.CDS.1922 or I3M17.fsa_assembly.RAST.CDS.3089) or I3M17.fsa_assembly.RAST.CDS.2617 or (I3M17.fsa_assembly.RAST.CDS.128 or I3M17.fsa_assembly.RAST.CDS.2616 or I3M17.fsa_assembly.RAST.CDS.4373))

1221. N2 Acetyl L ornithine 2 oxoglutarate aminotransferase (I3M17_Kbase.sbml_R_rxn01637_c0)
   2 Oxoglutarate + N Acetylornithine <=> L Glutamate + 2 Acetamido 5 oxopentanoate  (cytosol_0)
   Note: PROTEIN_ASSOCIATION:I3M17.fsa_assembly.RAST.CDS.3708